Arginine and Proline Metabolism in Klebsiella pneumoniae strain KP6974
Subsystem of iYL1228 strain model KP6974, a genome-scale metabolic model of Klebsiella pneumoniae strain KP6974. It holds 33 reactions and 39 genes.

- N2-Acetyl-L-ornithine + H2O => Acetate + Ornithine in the cytosol. Acetylornithine deacetylase (EC 3.5.1.14, 3.5.1.16), encoded by argE [KPN_04246].
- Carbamoyl phosphate + Ornithine <=> L-Citrulline + H+ + Phosphate in the cytosol. Ornithine carbamoyltransferase (EC 2.1.3.3), encoded by argI [KPN_04659].
- L-Aspartate + ATP C10H12N5O13P3 + L-Citrulline => AMP C10H12N5O7P + N(omega)-(L-Arginino)succinate + H+ + Diphosphate in the cytosol. Argininosuccinate synthase (EC 6.3.4.5), encoded by argG [KPN_03580] or argH [KPN_04249].
- N(omega)-(L-Arginino)succinate <=> L-Arginine + Fumarate in the cytosol. Argininosuccinate lyase (EC 4.3.2.1), encoded by argG [KPN_03580] or argH [KPN_04249].
- L-Arginine + Succinyl-CoA => CoA + H+ + N2-Succinyl-L-arginine in the cytosol. Arginine succinyltransferase (EC 2.3.1.109), encoded by astA [KPN_01222] or KPN_01494.
- 2 H2O + 2 H+ + N2-Succinyl-L-arginine => CO2 + 2 Ammonium + N2-Succinyl-L-ornithine in the cytosol. Succinylarginine dihydrolase (EC 3.5.3.23), encoded by KPN_01496 or astB [KPN_01224].
- 2-Oxoglutarate + N2-Succinyl-L-ornithine => L-Glutamate + N2-Succinyl-L-glutamate 5-semialdehyde in the cytosol. Succinylornithine transaminase (EC 2.6.1.81), encoded by argD [KPN_03745] or KPN_01493 or argD [KPN_01221].
- Acetyl-CoA + L-Glutamate => N-Acetyl-L-glutamate + CoA + H+ in the cytosol. N-acetylglutamate synthase (EC 2.3.1.1), encoded by argA [KPN_03226].
- N-Acetyl-L-glutamate + ATP C10H12N5O13P3 => N-Acetyl-L-glutamyl 5-phosphate + ADP C10H12N5O10P2 in the cytosol. Acetylglutamate kinase (EC 2.7.2.8), encoded by argB [KPN_04248].
- N-Acetyl-L-glutamate 5-semialdehyde + NADP+ + Phosphate <=> N-Acetyl-L-glutamyl 5-phosphate + H+ + NADPH in the cytosol. N-acetyl-g-glutamyl-phosphate reductase (EC 1.2.1.38), encoded by argC [KPN_04247].
- N2-Acetyl-L-ornithine + 2-Oxoglutarate <=> N-Acetyl-L-glutamate 5-semialdehyde + L-Glutamate in the cytosol. Acetylornithine transaminase (EC 2.6.1.11), encoded by argD [KPN_03745] or KPN_01493 or argD [KPN_01221].
- N-Acetyl-L-glutamate 5-semialdehyde + H2O => Acetate + L-Glutamate 5-semialdehyde in the cytosol. N-acetylornithine deacetylase, encoded by argE [KPN_04246].
- L-Glutamate 5-semialdehyde => 1-Pyrroline-5-carboxylate + H2O + H+ in the cytosol. L-glutamate 5-semialdehyde dehydratase (spontaneous), encoded by KPN_SPONT.
- 1-Pyrroline-5-carboxylate + 2 H2O + NAD+ => L-Glutamate + H+ + NADH in the cytosol. 1-pyrroline-5-carboxylate dehydrogenase (EC 1.2.1.88, 1.5.1.12), encoded by putA [KPN_01041].
- ATP C10H12N5O13P3 + L-Glutamate => ADP C10H12N5O10P2 + L-Glutamate 5-phosphate in the cytosol. Glutamate 5-kinase (EC 2.7.2.11), encoded by proB [KPN_00281].
- L-Glutamate 5-phosphate + H+ + NADPH => L-Glutamate 5-semialdehyde + NADP+ + Phosphate in the cytosol. Glutamate-5-semialdehyde dehydrogenase (EC 1.2.1.41), encoded by proA [KPN_00280].
- 1-Pyrroline-5-carboxylate + 2 H+ + NADPH => NADP+ + L-Proline in the cytosol. Pyrroline-5-carboxylate reductase (EC 1.5.1.2), encoded by proC [KPN_00329].
- FAD + L-Proline => 1-Pyrroline-5-carboxylate + FADH2 + H+ in the cytosol. Proline dehydrogenase (EC 1.5.-.-, 1.5.99.8), encoded by putA [KPN_01041].
- H+ + Ornithine => CO2 + Putrescine in the cytosol. Ornithine Decarboxylase (EC 4.1.1.17), encoded by speC [KPN_03397].
- 2-Oxoglutarate + Putrescine => 4-Aminobutanal + L-Glutamate in the cytosol. Putrescine Transaminase (EC 2.6.1.29, 2.6.1.82), encoded by ygjG [KPN_03501].
- 4-Aminobutanal + H2O + NAD+ => 4-Aminobutanoate + 2 H+ + NADH in the cytosol. Aminobutyraldehyde dehydrogenase (EC 1.2.1.-, 1.2.1.19, 1.2.1.3), encoded by ydcW [KPN_01924].
- 4-Aminobutanoate + 2-Oxoglutarate => L-Glutamate + Succinic semialdehyde in the cytosol. 4-aminobutyrate transaminase (EC 2.6.1.19), encoded by gabT [KPN_00255] or KPN_03825.
- H2O + NADP+ + Succinic semialdehyde => 2 H+ + NADPH + Succinate in the cytosol. Succinate-semialdehyde dehydrogenase (NADP) (EC 1.2.1.16, 1.2.1.79), encoded by gabD [KPN_00256] or KPN_04772.
- S-Adenosylmethioninamine + Putrescine => 5-Methylthioadenosine + H+ + Spermidine in the cytosol. Spermidine synthase (EC 2.5.1.16), encoded by speE [KPN_00127].
- 5-Methylthioadenosine + H2O => 5-Methylthio-D-ribose + Adenine in the cytosol. Methylthioadenosine nucleosidase (EC 3.2.2.16, 3.2.2.9), encoded by pfs [KPN_00174].
- ATP C10H12N5O13P3 + Reduced glutathione + Spermidine => ADP C10H12N5O10P2 + Glutathionylspermidine + H+ + Phosphate in the cytosol. Glutathionylspermidine synthetase (EC 6.3.1.8, 6.3.1.9), encoded by gss [KPN_03416].
- Glutathionylspermidine + H2O => Reduced glutathione + Spermidine in the cytosol. Glutathionylspermidine amidase (EC 3.5.1.-, 3.5.1.78), encoded by gss [KPN_03416].
- S-Adenosyl-L-methionine + H+ => S-Adenosylmethioninamine + CO2 in the cytosol. Adenosylmethionine decarboxylase (EC 4.1.1.50), encoded by speD [KPN_00126].
- Agmatine + H2O => Putrescine + Urea CH4N2O in the cytosol. Agmatinase (EC 3.5.3.11), encoded by speB [KPN_03373].
- H2O + L-Prolinylglycine => Glycine + L-Proline in the cytosol. Aminopeptidase (pro-gly), encoded by pepN [KPN_00968] or pepB [KPN_02855] or pepD [KPN_00249] or pepA [KPN_04665].
- L-Arginine + H+ => Agmatine + CO2 in the periplasm. Arginine decarboxylase (EC 4.1.1.19), encoded by speA [KPN_03374].
- 2 ATP C10H12N5O13P3 + L-Glutamine + H2O + Bicarbonate => 2 ADP C10H12N5O10P2 + Carbamoyl phosphate + L-Glutamate + 2 H+ + Phosphate in the cytosol. Carbamoyl-phosphate synthase (glutamine-hydrolysing) (EC 6.3.5.5), encoded by carA [KPN_00040] or carB [KPN_00041].
- H2O + N2-Succinyl-L-glutamate => L-Glutamate + Succinate in the cytosol. Succinylglutamate desuccinylase (EC 3.5.1.96), encoded by astE [KPN_01225] or KPN_01497.